AGORA2 Streptococcus agalactiae GB00003: Glycine, serine, alanine, and threonine metabolism
Organism: Streptococcus agalactiae GB00003
16 reactions and 17 genes.

1. O3-Acetyl-L-serine acetate-lyase (adding 3,4-dihydroxypyridin-1-yl)
   3,4-Dihydroxypyridine + O-Acetyl-L-serine <-> 3-(3,4-Dihydroxypyridin-1-yl)-L-alanine + Acetate + 2 H+  (cytosol)
   Genes: WP_000262516.1 or SAG0301_RS113075

2. aspartate kinase, irreversible
   L-aspartate + ATP -> 4-Phospho-L-aspartate + ADP  (cytosol)
   Genes: 1154892.3.211.peg

3. aspartate-semialdehyde dehydrogenase, EC 1.2.1.11
   L-Aspartate 4-semialdehyde + NADP+ + phosphate <-> 4-Phospho-L-aspartate + H+ + NADPH  (cytosol)
   Genes: 1154892.3.1930_2.peg

4. choline dehydrogenase, EC 1.1.1.-, 1.1.1.1
   Choline + NAD+ -> betaine aldehyde + H+ + NADH  (cytosol)
   Genes: SAG0301_RS119865 or QOR44_RS07990 [WP_001200719.1] or SAG0301_RS119870

5. glycine cleavage complex, EC 2.1.2.10
   S-Aminomethyldihydrolipoylprotein + 5,6,7,8-Tetrahydrofolate -> Dihydrolipolprotein + 5,10-Methylenetetrahydrofolate + Ammonium  (cytosol)
   Genes: WP_000685111.1 or SAG0301_RS119740

6. Glycine Hydroxymethyltransferase, Reversible, EC 2.1.2.1
   L-serine + 5,6,7,8-Tetrahydrofolate <-> Glycine + H2O + 5,10-Methylenetetrahydrofolate  (cytosol)
   Genes: 1154892.3.1911.peg

7. Threonine Aldolase, EC 4.1.2.5
   L-threonine <-> Acetaldehyde + Glycine  (cytosol)
   Genes: 1154892.3.1345.peg

8. glycerate dehydrogenase, EC 1.1.1.29
   H+ + 3-hydroxypyruvate + NADH <-> D-glycerate + NAD+  (cytosol)
   Genes: SAG0301_RS115580 or SAG0301_RS115580 or SAG0301_RS115580

9. Glycerate dehydrogenase (NADP), EC 1.1.1.79, 1.1.1.81
   H+ + 3-hydroxypyruvate + NADPH <-> D-glycerate + NADP+  (cytosol)
   Genes: SAG0301_RS115580 or SAG0301_RS115580

10. homoserine dehydrogenase (NADH), EC 1.1.1.3
   L-homoserine + NAD+ <-> L-Aspartate 4-semialdehyde + H+ + NADH  (cytosol)
   Genes: 1154892.3.1866.peg

11. homoserine dehydrogenase (NADPH), EC 1.1.1.3
   L-homoserine + NADP+ <-> L-Aspartate 4-semialdehyde + H+ + NADPH  (cytosol)
   Genes: 1154892.3.1866.peg

12. homoserine kinase, EC 2.7.1.39
   ATP + L-homoserine -> ADP + H+ + O-phosphonato-L-homoserine(2-)  (cytosol)
   Genes: 1154892.3.1867_6.peg

13. Threonine Synthase, EC 4.2.3.1
   H2O + O-phosphonato-L-homoserine(2-) -> phosphate + L-threonine  (cytosol)
   Genes: 1154892.3.418.peg

14. L-Threonine Deaminase, EC 4.3.1.19
   L-threonine -> 2-Oxobutanoate + Ammonium  (cytosol)

15. Phosphoserine Transaminase, EC 2.6.1.52
   3-phosphonatooxypyruvate(3-) + L-glutamate -> 2-Oxoglutarate + O-Phospho-L-serine  (cytosol)
   Genes: 1154892.3.313_2.peg

16. Phosphoserine Phosphatase (L-Serine), EC 3.1.3.3
   H2O + O-Phospho-L-serine -> phosphate + L-serine  (cytosol)
   Genes: 1154892.3.1734_4.peg

Genes: WP_000262516.1, SAG0301_RS113075, 1154892.3.1930_2.peg, 1154892.3.211.peg, SAG0301_RS119865, QOR44_RS07990, SAG0301_RS119870, WP_000685111.1, SAG0301_RS119740, 1154892.3.1911.peg, SAG0301_RS115580, 1154892.3.1866.peg, 1154892.3.1867_6.peg, 1154892.3.313_2.peg, 1154892.3.1734_4.peg, 1154892.3.1345.peg, 1154892.3.418.peg